1403335.5 (emmamglass/Bacterial_Pathogens_GENRE_Database): Lysine degradation
Organism: Porphyromonas gingivalis 381
8 reactions and 7 genes.
The model file names no subsystems; reactions are grouped by the subsystem or pathway that their identifiers have in BiGG, VMH, KEGG or MetaCyc, so a group may be only a fragment of its pathway.
Gene identifiers with a prefix, such as pgn:PGN_1169, appear to be sequence matches in KEGG and can belong to other species.

reaction | equation | compartment | EC | gene rule | PMID
D-2,6-Diaminohexanoic acid 5,6-aminomutase | D-Lysine <=> 2,5-Diaminohexanoate | cytosol | 5.4.3.4 | pgn:PGN_1169 or pgn:PGN_1170 | -
L-Lysine 2,3-aminomutase | L-Lysine <=> L-beta-Lysine | cytosol | 5.4.3.2 | pgi:PG_1070 | -
(3S)-3,6-Diaminohexanoate 5,6-aminomutase | L-beta-Lysine <=> (3S,5S)-3,5-Diaminocaproate | cytosol | 5.4.3.3 | pgn:PGN_1169 or pgn:PGN_1170 | -
L-erythro-3,5-diaminohexanoate:NAD+ oxidoreductase (deaminating) | (3S,5S)-3,5-Diaminocaproate + H2O + NAD <=> (S)-5-Amino-3-oxohexanoate + NADH + NH3 + H+ | cytosol | 1.4.1.11 | pgi:PG_1069 | -
rxn40325_c | Acetyl-CoA + (S)-5-Amino-3-oxohexanoate <=> Acetoacetate + L-3-Aminobutyryl-CoA | cytosol | - | - | -
Butanoyl-CoA:acetoacetate CoA-transferase | Acetoacetate + Butyryl-CoA <=> Butyrate + Acetoacetyl-CoA | cytosol | 2.8.3.9 | pgi:PG_1066 or pgn:PGN_1171 | -
L-3-Aminobutyryl-CoA ammonia-lyase | L-3-Aminobutyryl-CoA => Crotonyl-CoA + NH3 | cytosol | 4.3.1.14 | pgi:PG_1067 | -
D-Lysine:2-oxocarboxylate aminotransferase | 2-Oxo acid + D-Lysine <=> 2-Oxo-6-aminocaproate + D-Amino acid | cytosol | 2.6.1.21 | - | -